Cell cycle - Caulobacter - Candidatus Liberibacter asiaticus Ishi-1
KEGG pathway lat04112
Organism: Candidatus Liberibacter asiaticus Ishi-1 (Prokaryotes > Bacteria > Alphaproteobacteria > Liberibacter)
Genes are placed on KEGG's reference pathway by orthology. The organism may not use every step.
Only part of this genome's gene assignments is listed here.
Class: Cellular Processes > Cell growth and death

Cell cycle progression of Caulobacter crescentus is implemented by an elaborate transcriptional regulatory network. During the life cycle, Caulobacter divides asymmetrically producing two distinct cell types with specialized development programs. The sessile stalked cell immediately initiates a new round of division cycle, whereas the motile swarmer cell remains in the G1 phase for a defined interval before differentiating into the stalked cell and entering into the S phase. The division process is centered around three master regulator proteins, DnaA, GcrA, and CtrA. DnaA and GcrA together drive the synthesis of proteins needed to complete DNA replication. CtrA controls the transcription of a diverse group of genes, which are required for essential morphological, metabolic, and cell cycle events.

Interactions and regulation (reference wiring, genes placed by orthology)
Key: -> activation, -| inhibition, => induced expression, =| repressed expression, --- binding, -+- dissociation, ..> indirect effect, -/- lost interaction, ... state change.
CGUJ_02940 [pleC]/CGUJ_04010 [pleC] -| CGUJ_01805 [divK] (dephosphorylation)
CGUJ_01805 [divK] -| CGUJ_01675 [cckA]
dnaA => dnaB
lon -| babI
the complex of clpP + clpX -| ctrA
the complex of clpP + clpX -| CGUJ_00985 [cpdR]
ctrA => CGUJ_01805 [divK]; ftsQ; ftsZ; ftsA; CGUJ_05000 [ftsW]; murG; babI; CGUJ_03095 [flp]/CGUJ_03100 [flp]/CGUJ_03105 [flp]

Genes
lon (CGUJ_00775): ATP-dependent protease La [K01338; EC 3.4.21.53]
clpP (CGUJ_00785): ATP-dependent Clp protease proteolytic subunit [K01358; EC 3.4.21.92]
dnaA (CGUJ_02570): chromosomal replication initiator protein [K02313]
dnaB (CGUJ_01085): replicative DNA helicase [K02314; EC 5.6.2.3]
murG (CGUJ_04995): N-acetylglucosaminyl transferase [K02563; EC 2.4.1.227]
CGUJ_03095: hypothetical protein [K02651]
CGUJ_03100: hypothetical protein [K02651]
CGUJ_03105: Flp/Fap pilin component [K02651]
ftsZ (CGUJ_05415): cell division protein FtsZ [K03531]
clpX (CGUJ_00780): ATP-dependent Clp protease ATP-binding subunit ClpX [K03544]
CGUJ_05000: cell division protein FtsW [K03588; EC 2.4.99.28]
ftsQ (CGUJ_05425): cell division protein FtsQ [K03589]
ftsA (CGUJ_05420): cell division protein FtsA [K03590]
CGUJ_02940: putative two-component sensor histidine kinase transcriptional regulatory protein [K07716; EC 2.7.13.3]
CGUJ_04010: two-component sensor histidine kinase protein [K07716; EC 2.7.13.3]
CGUJ_01805: two component response regulator [K11443]
CGUJ_03320: zinc metallopeptidase [K11749; EC 3.4.24.-]
babI (CGUJ_01755): modification methylase BabI [K13581; EC 2.1.1.72]
ctrA (CGUJ_03950): two-component system, cell cycle response regulator CtrA [K13584]
CGUJ_01675: two-component sensor histidine kinase/response regulator hybrid protein [K13587; EC 2.7.13.3]
CGUJ_00985: response regulator with CheY-like receiver, AAA-type ATPase, and DNA-binding domains [K13589]
